Pathway: Metabolic pathways - Acinetobacter seifertii (part 5 of 8)
KEGG pathway asei01100
Organism: Acinetobacter seifertii (Prokaryotes > Bacteria > other Gammaproteobacteria > Acinetobacter)
Derived from the reference map by orthology, which does not show that the pathway is active here.

Pyridoxal phosphate biosynthesis, erythrose-4P => pyridoxal-P (module M00124, partly present)
Step 1: D-Erythrose 4-phosphate <=> 4-Phospho-D-erythronate. Reaction R01825. No gene is listed for this step.
Step 2: 4-Phospho-D-erythronate <=> 2-Oxo-3-hydroxy-4-phosphobutanoate. 4-Phospho-D-erythronate + NAD+ <=> 2-Oxo-3-hydroxy-4-phosphobutanoate + NADH + H+ (R04210, EC 1.1.1.290). Catalysed by erythronate-4-phosphate dehydrogenase: I8T81_04515.
Step 3: 2-Oxo-3-hydroxy-4-phosphobutanoate <=> O-Phospho-4-hydroxy-L-threonine. O-Phospho-4-hydroxy-L-threonine + 2-Oxoglutarate <=> 2-Oxo-3-hydroxy-4-phosphobutanoate + L-Glutamate (R05085, EC 2.6.1.52). Catalysed by phosphoserine aminotransferase: serC.
Step 4: O-Phospho-4-hydroxy-L-threonine <=> 2-Amino-3-oxo-4-phosphonooxybutyrate. O-Phospho-4-hydroxy-L-threonine + NAD+ <=> 2-Amino-3-oxo-4-phosphonooxybutyrate + NADH + H+ (R05681, EC 1.1.1.262). Catalysed by 4-hydroxythreonine-4-phosphate dehydrogenase: pdxA (I8T81_02710).
Step 5: 2-Amino-3-oxo-4-phosphonooxybutyrate <=> 3-Amino-2-oxopropyl phosphate. 2-Amino-3-oxo-4-phosphonooxybutyrate <=> 3-Amino-2-oxopropyl phosphate + CO2 (R07406, EC 1.1.1.262). Catalysed by 4-hydroxythreonine-4-phosphate dehydrogenase: pdxA.
Step 6: 3-Amino-2-oxopropyl phosphate <=> Pyridoxine phosphate. 3-Amino-2-oxopropyl phosphate + 1-Deoxy-D-xylulose 5-phosphate <=> Pyridoxine phosphate + Orthophosphate + 2 H2O (R05838, EC 2.6.99.2). Catalysed by pyridoxine 5-phosphate synthase: pdxJ (I8T81_04980).
Step 7: Pyridoxine phosphate <=> Pyridoxal phosphate. Pyridoxine phosphate + Oxygen <=> Hydrogen peroxide + Pyridoxal phosphate (R00278, EC 1.4.3.5). Catalysed by pyridoxamine 5'-phosphate oxidase: pdxH (I8T81_00920).

Thiamine biosynthesis, prokaryotes, AIR (+ DXP/glycine) => TMP/TPP (module M00895, partly present)
Step 1: Sulfur-carrier protein <=> Adenylyl-[sulfur-carrier protein]. Reaction R07459. No gene is listed for this step.
Step 2: Adenylyl-[sulfur-carrier protein] <=> Thiocarboxy-[sulfur-carrier protein]. Reaction R07461. No gene is listed for this step.
Step 3: New starting compound: Glycine <=> Iminoglycine. Glycine + Oxygen <=> Iminoglycine + Hydrogen peroxide (R07463, EC 1.4.3.19). Catalysed by glycine oxidase: I8T81_14505.
Step 4: 1-Deoxy-D-xylulose 5-phosphate + Iminoglycine + Thiocarboxy-[sulfur-carrier protein] <=> 2-[(2R,5Z)-2-Carboxy-4-methylthiazol-5(2H)-ylidene]ethyl phosphate. 1-Deoxy-D-xylulose 5-phosphate + Iminoglycine + Thiocarboxy-[sulfur-carrier protein] <=> 2-[(2R,5Z)-2-Carboxy-4-methylthiazol-5(2H)-ylidene]ethyl phosphate + Sulfur-carrier protein + 2 H2O (R10247, EC 2.8.1.10). Catalysed by thiazole synthase: I8T81_06235.
Step 5: 2-[(2R,5Z)-2-Carboxy-4-methylthiazol-5(2H)-ylidene]ethyl phosphate <=> 2-(2-Carboxy-4-methylthiazol-5-yl)ethyl phosphate. Reaction R09977. No gene is listed for this step.
Step 6: New starting compound: Aminoimidazole ribotide <=> 4-Amino-2-methyl-5-(phosphooxymethyl)pyrimidine. Aminoimidazole ribotide + S-Adenosyl-L-methionine <=> 4-Amino-2-methyl-5-(phosphooxymethyl)pyrimidine + 5'-Deoxyadenosine + L-Methionine + Formate + CO (R03472, EC 4.1.99.17). Catalysed by phosphomethylpyrimidine synthase: thiC (I8T81_17475).
Step 7: 4-Amino-2-methyl-5-(phosphooxymethyl)pyrimidine <=> 4-Amino-5-hydroxymethyl-2-methylpyrimidine diphosphate. Reaction R04509 (I8T81_14915), as in step 3 of module M00899.
Step 8: 4-Amino-5-hydroxymethyl-2-methylpyrimidine diphosphate + 2-(2-Carboxy-4-methylthiazol-5-yl)ethyl phosphate <=> Thiamin monophosphate. 4-Amino-5-hydroxymethyl-2-methylpyrimidine diphosphate + 2-(2-Carboxy-4-methylthiazol-5-yl)ethyl phosphate <=> Thiamin monophosphate + Diphosphate + CO2 (R10712, EC 2.5.1.3). Catalysed by thiamine-phosphate pyrophosphorylase: I8T81_05245.
Step 9: Thiamin monophosphate <=> Thiamin diphosphate. ATP + Thiamin monophosphate <=> ADP + Thiamin diphosphate (R00617, EC 2.7.4.16). Catalysed by thiamine-monophosphate kinase: thiL (I8T81_00455).

Trans-cinnamate degradation, trans-cinnamate => acetyl-CoA (module M00545, partly present)
Step 1: trans-Cinnamate <=> cis-3-(3-Carboxyethenyl)-3,5-cyclohexadiene-1,2-diol. trans-Cinnamate + Oxygen + NADH + H+ <=> cis-3-(3-Carboxyethenyl)-3,5-cyclohexadiene-1,2-diol + NAD+ (R06783, EC 1.14.12.19). Catalysed by 3-phenylpropionate/trans-cinnamate dioxygenase ferredoxin reductase component: I8T81_14245; 3-phenylpropionate/trans-cinnamate dioxygenase ferredoxin component: I8T81_06720.
Step 2: cis-3-(3-Carboxyethenyl)-3,5-cyclohexadiene-1,2-diol <=> trans-2,3-Dihydroxycinnamate. Reaction R06785. No gene is listed for this step.
Step 3: From the substrate of step 1: trans-Cinnamate <=> trans-3-Hydroxycinnamate. Reaction R06781. No gene is listed for this step.
Step 4: trans-3-Hydroxycinnamate <=> trans-2,3-Dihydroxycinnamate. trans-3-Hydroxycinnamate + Oxygen + NADH + H+ <=> trans-2,3-Dihydroxycinnamate + H2O + NAD+ (R06787, EC 1.14.13.127). Catalysed by 3-(3-hydroxy-phenyl)propionate hydroxylase: I8T81_09215.
Step 5: trans-2,3-Dihydroxycinnamate <=> 2-Hydroxy-6-ketononatrienedioate. Reaction R06788. No gene is listed for this step.
Step 6: 2-Hydroxy-6-ketononatrienedioate <=> 2-Hydroxy-2,4-pentadienoate. Reaction R06789. No gene is listed for this step.
Step 7: 2-Hydroxy-2,4-pentadienoate <=> 4-Hydroxy-2-oxopentanoate. 2-Hydroxy-2,4-pentadienoate + H2O <=> 4-Hydroxy-2-oxopentanoate (R02601, EC 4.2.1.80). Catalysed by 2-keto-4-pentenoate hydratase: I8T81_09220.
Step 8: 4-Hydroxy-2-oxopentanoate <=> Acetaldehyde. Acetaldehyde + Pyruvate <=> 4-Hydroxy-2-oxopentanoate (R00750, EC 4.1.3.39). Catalysed by 4-hydroxy 2-oxovalerate aldolase: dmpG (I8T81_09230).
Step 9: Acetaldehyde <=> Acetyl-CoA. Acetaldehyde + CoA + NAD+ <=> Acetyl-CoA + NADH + H+ (R00228, EC 1.2.1.10). Catalysed by acetaldehyde dehydrogenase: I8T81_09225.

Tyrosine degradation, tyrosine => homogentisate (module M00044, partly present)
Step 1: L-Tyrosine <=> 3-(4-Hydroxyphenyl)pyruvate. L-Tyrosine + 2-Oxoglutarate <=> 3-(4-Hydroxyphenyl)pyruvate + L-Glutamate (R00734, EC 2.6.1.1, 2.6.1.57, 2.6.1.9). Catalysed by aspartate aminotransferase: I8T81_05015, I8T81_15330; histidinol-phosphate aminotransferase: I8T81_15660; aromatic-amino-acid transaminase: I8T81_18370.
Step 2: 3-(4-Hydroxyphenyl)pyruvate <=> Homogentisate. 3-(4-Hydroxyphenyl)pyruvate + Oxygen <=> Homogentisate + CO2 (R02521, EC 1.13.11.27). Catalysed by 4-hydroxyphenylpyruvate dioxygenase: hppD (I8T81_00330).
Step 3: Homogentisate <=> 4-Maleylacetoacetate. Reaction R02519. No gene is listed for this step.
Step 4: 4-Maleylacetoacetate <=> 4-Fumarylacetoacetate (R03181, EC 5.2.1.2). Catalysed by maleylacetoacetate isomerase: maiA (I8T81_00345).
Step 5: 4-Fumarylacetoacetate <=> Acetoacetate + Fumarate. Acetoacetate + Fumarate <=> 4-Fumarylacetoacetate + H2O (R01364, EC 3.7.1.2). Catalysed by fumarylacetoacetase: fahA (I8T81_00350).

Pantothenate biosynthesis, valine/L-aspartate => pantothenate (module M00119, partly present)
Step 1: L-Valine <=> 3-Methyl-2-oxobutanoic acid. Reaction R01214 (I8T81_02960), as in step 5 of module M00019.
Step 2: 3-Methyl-2-oxobutanoic acid <=> 2-Dehydropantoate. 5,10-Methylenetetrahydrofolate + 3-Methyl-2-oxobutanoic acid + H2O <=> Tetrahydrofolate + 2-Dehydropantoate (R01226, EC 2.1.2.11). Catalysed by 3-methyl-2-oxobutanoate hydroxymethyltransferase: panB (I8T81_09745), panB (I8T81_15915).
Step 3: 2-Dehydropantoate <=> (R)-Pantoate. Reaction R02472. No gene is listed for this step.
Step 4: New starting compound: L-Aspartate <=> beta-Alanine. L-Aspartate <=> beta-Alanine + CO2 (R00489, EC 4.1.1.11). Catalysed by aspartate 1-decarboxylase: I8T81_14890.
Step 5: (R)-Pantoate + beta-Alanine <=> Pantothenate. ATP + (R)-Pantoate + beta-Alanine <=> AMP + Diphosphate + Pantothenate (R02473, EC 6.3.2.1). Catalysed by pantoate--beta-alanine ligase: I8T81_15910.

GABA (gamma-Aminobutyrate) shunt (module M00027, partly present)
Step 1: L-Glutamate <=> 4-Aminobutanoate. Reaction R00261. No gene is listed for this step.
Step 2: 4-Aminobutanoate <=> Succinate semialdehyde. 4-Aminobutanoate + 2-Oxoglutarate <=> Succinate semialdehyde + L-Glutamate (R01648, EC 2.6.1.19). Catalysed by 4-aminobutyrate aminotransferase: gabT (I8T81_01165); 4-aminobutyrate aminotransferase / (S)-3-amino-2-methylpropionate transaminase / 5-aminovalerate transaminase: I8T81_12445.
Step 3: Succinate semialdehyde <=> Succinate. Succinate semialdehyde + NAD+ + H2O <=> Succinate + NADH + H+ (R00713, EC 1.2.1.16). Catalysed by succinate-semialdehyde dehydrogenase / glutarate-semialdehyde dehydrogenase: I8T81_01170, I8T81_14750. Alternatively: Succinate semialdehyde + NADP+ + H2O <=> Succinate + NADPH + H+ (R00714, EC 1.2.1.16, 1.2.1.79). Catalysed by succinate-semialdehyde dehydrogenase / glutarate-semialdehyde dehydrogenase: I8T81_01170, I8T81_14750.

C1-unit interconversion, prokaryotes (module M00140, partly present)
Step 1: Tetrahydrofolate <=> 5,10-Methylenetetrahydrofolate. 5,10-Methylenetetrahydrofolate + Glycine + H2O <=> Tetrahydrofolate + L-Serine (R00945, EC 2.1.2.1). Catalysed by glycine hydroxymethyltransferase: I8T81_06005.
Step 2: 5,10-Methylenetetrahydrofolate <=> 5,10-Methenyltetrahydrofolate. 5,10-Methylenetetrahydrofolate + NADP+ <=> 5,10-Methenyltetrahydrofolate + NADPH (R01220, EC 1.5.1.5). Catalysed by methylenetetrahydrofolate dehydrogenase (NADP+) / methenyltetrahydrofolate cyclohydrolase: folD (I8T81_04200).
Step 3: 5,10-Methenyltetrahydrofolate <=> 10-Formyltetrahydrofolate. 5,10-Methenyltetrahydrofolate + H2O <=> 10-Formyltetrahydrofolate + H+ (R01655, EC 3.5.4.9). Catalysed by methylenetetrahydrofolate dehydrogenase (NADP+) / methenyltetrahydrofolate cyclohydrolase: folD.
Step 4: 10-Formyltetrahydrofolate <=> Tetrahydrofolate. Reaction R00943. No gene is listed for this step.

Entner-Doudoroff pathway, glucose-6P => glyceraldehyde-3P + pyruvate (module M00008, partly present)
Step 1: beta-D-Glucose 6-phosphate <=> D-Glucono-1,5-lactone 6-phosphate. Reaction R02736. No gene is listed for this step.
Step 2: D-Glucono-1,5-lactone 6-phosphate <=> 6-Phospho-D-gluconate. Reaction R02035 (I8T81_07085), as in step 2 of module M00004.
Step 3: 6-Phospho-D-gluconate <=> 2-Dehydro-3-deoxy-6-phospho-D-gluconate. 6-Phospho-D-gluconate <=> 2-Dehydro-3-deoxy-6-phospho-D-gluconate + H2O (R02036, EC 4.2.1.12). Catalysed by phosphogluconate dehydratase: I8T81_16300.
Step 4: 2-Dehydro-3-deoxy-6-phospho-D-gluconate <=> D-Glyceraldehyde 3-phosphate + Pyruvate (R05605, EC 4.1.2.14). Catalysed by 2-dehydro-3-deoxyphosphogluconate aldolase / (4S)-4-hydroxy-2-oxoglutarate aldolase: eda (I8T81_16295).

Assimilatory sulfate reduction, sulfate => H2S (module M00176, partly present)
Step 1: Sulfate <=> Adenylyl sulfate. ATP + Sulfate <=> Diphosphate + Adenylyl sulfate (R00529, EC 2.7.7.4). Catalysed by sulfate adenylyltransferase subunit 1: cysN (I8T81_14010); sulfate adenylyltransferase subunit 2: cysD (I8T81_14015).
Step 2: Adenylyl sulfate <=> 3'-Phosphoadenylyl sulfate. Reaction R00509. No gene is listed for this step.
Step 3: 3'-Phosphoadenylyl sulfate <=> Sulfite. Thioredoxin + 3'-Phosphoadenylyl sulfate <=> Thioredoxin disulfide + Sulfite + Adenosine 3',5'-bisphosphate (R02021, EC 1.8.4.8). Catalysed by phosphoadenosine phosphosulfate reductase: I8T81_03655.
Step 4: Sulfite <=> Hydrogen sulfide. Hydrogen sulfide + 3 NADP+ + 3 H2O <=> Sulfite + 3 NADPH + 3 H+ (R00858, EC 1.8.1.2). Catalysed by sulfite reductase (NADPH) flavoprotein alpha-component: I8T81_03525; sulfite reductase (NADPH) hemoprotein beta-component: I8T81_03265.

Isoleucine biosynthesis, pyruvate => 2-oxobutanoate (module M00535, partly present)
Step 1: Pyruvate <=> (R)-2-Methylmalate. Reaction R07399. No gene is listed for this step.
Step 2: (R)-2-Methylmalate <=> 2-Methylmaleate. (R)-2-Methylmalate <=> 2-Methylmaleate + H2O (R03896, EC 4.2.1.35). Catalysed by 3-isopropylmalate/(R)-2-methylmalate dehydratase large subunit: leuC; 3-isopropylmalate/(R)-2-methylmalate dehydratase small subunit: leuD.
Step 3: 2-Methylmaleate <=> D-erythro-3-Methylmalate. 2-Methylmaleate + H2O <=> D-erythro-3-Methylmalate (R03898, EC 4.2.1.35). Catalysed by 3-isopropylmalate/(R)-2-methylmalate dehydratase large subunit: leuC; 3-isopropylmalate/(R)-2-methylmalate dehydratase small subunit: leuD.
Step 4: D-erythro-3-Methylmalate <=> 2-Oxobutanoate. 2-Oxobutanoate + CO2 + NADH + H+ <=> D-erythro-3-Methylmalate + NAD+ (R00994, EC 1.1.1.85). Catalysed by 3-isopropylmalate dehydrogenase: leuB.

Assimilatory nitrate reduction, nitrate => ammonia (module M00531, partly present)
Step 1: Nitrate <=> Nitrite. Nitrite + Acceptor + H2O <=> Nitrate + Reduced acceptor (R00798, EC 1.7.99.-). Catalysed by assimilatory nitrate reductase catalytic subunit: I8T81_07690.
Step 2: Nitrite <=> Ammonia. Ammonia + 3 NAD+ + 2 H2O <=> Nitrite + 3 NADH + 3 H+ (R00787, EC 1.7.1.15, 1.7.1.4). Catalysed by nitrite reductase (NADH) large subunit: nirB (I8T81_07680); nitrite reductase [NAD(P)H] large subunit: nirD (I8T81_07685). Alternatively: Ammonia + 3 NADP+ + 2 H2O <=> Nitrite + 3 NADPH + 3 H+ (R00789, EC 1.7.1.4). Catalysed by nitrite reductase [NAD(P)H] large subunit: nirD.

C10-C20 isoprenoid biosynthesis, bacteria (module M00364, partly present)
Step 1: Dimethylallyl diphosphate + Isopentenyl diphosphate <=> Geranyl diphosphate. Dimethylallyl diphosphate + Isopentenyl diphosphate <=> Diphosphate + Geranyl diphosphate (R01658, EC 2.5.1.1). Catalysed by farnesyl diphosphate synthase: I8T81_03760.
Step 2: Geranyl diphosphate + Isopentenyl diphosphate <=> trans,trans-Farnesyl diphosphate. Geranyl diphosphate + Isopentenyl diphosphate <=> Diphosphate + trans,trans-Farnesyl diphosphate (R02003, EC 2.5.1.10). Catalysed by farnesyl diphosphate synthase: I8T81_03760.
Step 3: trans,trans-Farnesyl diphosphate + Isopentenyl diphosphate <=> Geranylgeranyl diphosphate. Reaction R02061. No gene is listed for this step.

Methionine degradation (module M00035, partly present)
Step 1: L-Methionine <=> S-Adenosyl-L-methionine. Orthophosphate + Diphosphate + S-Adenosyl-L-methionine <=> ATP + L-Methionine + H2O (R00177, EC 2.5.1.6). Catalysed by S-adenosylmethionine synthetase: I8T81_10950.
Step 2: S-Adenosyl-L-methionine <=> S-Adenosyl-L-homocysteine. Reaction R04858. No gene is listed for this step.
Step 3: S-Adenosyl-L-homocysteine <=> L-Homocysteine. S-Adenosyl-L-homocysteine + H2O <=> Adenosine + L-Homocysteine (R00192, EC 3.13.2.1). Catalysed by adenosylhomocysteinase: I8T81_05735.
Step 4: L-Serine + L-Homocysteine <=> L-Cystathionine. Reaction R01290. No gene is listed for this step.

GABA biosynthesis, prokaryotes, putrescine => GABA (module M00136, partly present)
Step 1: Putrescine <=> gamma-L-Glutamylputrescine. ATP + L-Glutamate + Putrescine <=> ADP + Orthophosphate + gamma-L-Glutamylputrescine (R07414, EC 6.3.1.11). Catalysed by gamma-glutamylputrescine synthase: I8T81_07055.
Step 2: gamma-L-Glutamylputrescine <=> gamma-Glutamyl-gamma-aminobutyraldehyde. gamma-L-Glutamylputrescine + H2O + Oxygen <=> gamma-Glutamyl-gamma-aminobutyraldehyde + Ammonia + Hydrogen peroxide (R07415, EC 1.4.3.-). Catalysed by gamma-glutamylputrescine oxidase: I8T81_13495.
Step 3: gamma-Glutamyl-gamma-aminobutyraldehyde <=> 4-(L-gamma-Glutamylamino)butanoate. Reaction R07417 or R07418. No gene is listed for this step.
Step 4: 4-(L-gamma-Glutamylamino)butanoate <=> 4-Aminobutanoate. Reaction R07419. No gene is listed for this step.

Acylglycerol degradation (module M00098, partly present)
Step 1: Triacylglycerol <=> 1,2-Diacyl-sn-glycerol. Triacylglycerol + H2O <=> 1,2-Diacyl-sn-glycerol + Fatty acid (R02250, EC 3.1.1.3). Catalysed by triacylglycerol lipase: I8T81_01840.
Step 2: 1,2-Diacyl-sn-glycerol <=> 1-Acylglycerol. 1,2-Diacyl-sn-glycerol + H2O <=> 1-Acylglycerol + Fatty acid (R02687, EC 3.1.1.3). Catalysed by triacylglycerol lipase: I8T81_01840.
Step 3: 1-Acylglycerol <=> Glycerol. Reaction R01351. No gene is listed for this step.

UDP-Glc biosynthesis, Glc => UDP-Glc (module M00549, partly present)
Step 1: alpha-D-Glucose <=> alpha-D-Glucose 6-phosphate. Reaction R01786 or R02189. No gene is listed for this step.
Step 2: alpha-D-Glucose 6-phosphate <=> D-Glucose 1-phosphate. D-Glucose 1-phosphate <=> alpha-D-Glucose 6-phosphate (R00959, EC 5.4.2.2). Catalysed by phosphomannomutase / phosphoglucomutase: I8T81_14600.
Step 3: D-Glucose 1-phosphate <=> UDP-glucose. UTP + D-Glucose 1-phosphate <=> Diphosphate + UDP-glucose (R00289, EC 2.7.7.9). Catalysed by UTP--glucose-1-phosphate uridylyltransferase: galU (I8T81_18415).

Galactose degradation, Leloir pathway, galactose => alpha-D-glucose-1P (module M00632, partly present)
Step 1: D-Galactose <=> alpha-D-Galactose (R10619, EC 5.1.3.3). Catalysed by aldose 1-epimerase: I8T81_14175.
Step 2: alpha-D-Galactose <=> alpha-D-Galactose 1-phosphate. Reaction R01092. No gene is listed for this step.
Step 3: alpha-D-Galactose 1-phosphate + UDP-glucose <=> UDP-alpha-D-galactose + D-Glucose 1-phosphate. Reaction R00955. No gene is listed for this step.
Step 4: UDP-alpha-D-galactose <=> UDP-glucose. UDP-glucose <=> UDP-alpha-D-galactose (R00291, EC 5.1.3.2). Catalysed by UDP-glucose 4-epimerase: galE (I8T81_07765).

UDP-GalNAcA biosynthesis, UDP-GlcNAc => UDP-GalNAcA (module M01036, partly present)
Step 1: UDP-N-acetyl-alpha-D-glucosamine <=> UDP-N-acetyl-2-amino-2-deoxy-D-glucuronate. UDP-N-acetyl-alpha-D-glucosamine + 2 NAD+ + H2O <=> UDP-N-acetyl-2-amino-2-deoxy-D-glucuronate + 2 NADH + 2 H+ (R00421, EC 1.1.1.136). Catalysed by UDP-N-acetyl-D-glucosamine/UDP-N-acetyl-D-galactosamine dehydrogenase: tviB (I8T81_18490).
Step 2: UDP-N-acetyl-2-amino-2-deoxy-D-glucuronate <=> UDP-N-acetyl-D-galactosaminuronic acid. Reaction R08706. No gene is listed for this step.
Step 3: From the substrate of step 1: UDP-N-acetyl-alpha-D-glucosamine <=> UDP-N-acetyl-D-galactosamine. Reaction R00418. No gene is listed for this step.
Step 4: UDP-N-acetyl-D-galactosamine <=> UDP-N-acetyl-D-galactosaminuronic acid. UDP-N-acetyl-D-galactosamine + 2 NAD+ + H2O <=> UDP-N-acetyl-D-galactosaminuronic acid + 2 NADH + 2 H+ (R06894, EC 1.1.1.-). Catalysed by UDP-N-acetyl-D-glucosamine/UDP-N-acetyl-D-galactosamine dehydrogenase: tviB.

Dimethylsulfoniopropionate (DMSP) degradation, demethylation pathway, DMSP => methanethiol (module M00990, partly present)
Step 1: S,S-Dimethyl-beta-propiothetin <=> 3-(Methylthio)propanoate. Reaction R10333. No gene is listed for this step.
Step 2: 3-(Methylthio)propanoate <=> 3-(Methylthio)propanoyl-CoA. ATP + 3-(Methylthio)propanoate + CoA <=> AMP + Diphosphate + 3-(Methylthio)propanoyl-CoA (R10820, EC 6.2.1.44). Catalysed by 3-(methylthio)propionyl---CoA ligase: I8T81_15890.
Step 3: 3-(Methylthio)propanoyl-CoA <=> 3-(Methylthio)acryloyl-CoA. 3-(Methylthio)propanoyl-CoA + Acceptor <=> 3-(Methylthio)acryloyl-CoA + Reduced acceptor (R11130, EC 1.3.99.41). Catalysed by 3-(methylsulfanyl)propanoyl-CoA dehydrogenase: I8T81_02085, I8T81_03065, I8T81_03070.
Step 4: 3-(Methylthio)acryloyl-CoA <=> Methanethiol + Acetaldehyde. Reaction R10936. No gene is listed for this step.

Further reactions
(25R)-3alpha,7alpha,12alpha-Trihydroxy-5beta-cholestan-26-oyl-CoA <=> (25S)-3alpha,7alpha,12alpha-Trihydroxy-5beta-cholestan-26-oyl-CoA (R08734, EC 5.1.99.4). Catalysed by alpha-methylacyl-CoA racemase: I8T81_03250.
(25R)-3alpha,7alpha-Dihydroxy-5beta-cholestanoyl-CoA <=> (25S)-3alpha,7alpha-Dihydroxy-5beta-cholestanoyl-CoA (R08739, EC 5.1.99.4). Catalysed by alpha-methylacyl-CoA racemase: I8T81_03250.
3-Oxopropanoate <=> 3-Hydroxypropanoate. 3-Hydroxypropanoate + NADP+ <=> 3-Oxopropanoate + NADPH + H+ (R09289, EC 1.1.1.-). Catalysed by 3-hydroxy acid dehydrogenase / malonic semialdehyde reductase: I8T81_04990.
3-Hydroxypropionyl-CoA <=> Propenoyl-CoA. 3-Hydroxypropionyl-CoA <=> Propenoyl-CoA + H2O (R03045, EC 4.2.1.17). Catalysed by enoyl-CoA hydratase: I8T81_11765, I8T81_12050, I8T81_18165; 3-hydroxyacyl-CoA dehydrogenase / enoyl-CoA hydratase / 3-hydroxybutyryl-CoA epimerase: I8T81_03235; 3-hydroxyacyl-CoA dehydrogenase / enoyl-CoA hydratase / 3-hydroxybutyryl-CoA epimerase / enoyl-CoA isomerase: fadB.
Propenoyl-CoA <=> Propanoyl-CoA. Propanoyl-CoA + NADP+ <=> Propenoyl-CoA + NADPH + H+ (R00919, EC 1.3.1.-). Catalysed by acrylyl-CoA reductase (NADPH): I8T81_15355.
Propanoyl-CoA <=> (S)-Methylmalonyl-CoA. ATP + Propanoyl-CoA + HCO3- <=> ADP + Orthophosphate + (S)-Methylmalonyl-CoA (R01859, EC 6.4.1.3). Catalysed by acetyl-CoA/propionyl-CoA/long-chain acyl-CoA carboxylase, biotin carboxylase, biotin carboxyl carrier protein: I8T81_12350.
2-Hydroxymuconate <=> gamma-Oxalocrotonate (R03966, EC 5.3.2.6). Catalysed by 4-oxalocrotonate tautomerase: I8T81_07560.
2-Hydroxy-5-methyl-cis,cis-muconate <=> 2-Oxo-5-methyl-cis-muconate (R05389, EC 5.3.2.6). Catalysed by 4-oxalocrotonate tautomerase: I8T81_07560.
3-Oxo-OPC8-CoA <=> OPC6-CoA. OPC6-CoA + Acetyl-CoA <=> CoA + 3-Oxo-OPC8-CoA (R07891, EC 2.3.1.16). Catalysed by acetyl-CoA acyltransferase: fadA.
3-Oxo-OPC6-CoA <=> OPC4-CoA. OPC4-CoA + Acetyl-CoA <=> CoA + 3-Oxo-OPC6-CoA (R07895, EC 2.3.1.16). Catalysed by acetyl-CoA acyltransferase: fadA.
3-Oxo-OPC4-CoA <=> (+)-7-Isojasmonic acid CoA. (+)-7-Isojasmonic acid CoA + Acetyl-CoA <=> CoA + 3-Oxo-OPC4-CoA (R07899, EC 2.3.1.16). Catalysed by acetyl-CoA acyltransferase: fadA.
2-Oxoglutarate <=> L-Glutamate. L-Glutamate + NADP+ + H2O <=> 2-Oxoglutarate + Ammonia + NADPH + H+ (R00248, EC 1.4.1.13, 1.4.1.3, 1.4.1.4). Catalysed by glutamate dehydrogenase (NAD(P)+): I8T81_01960; glutamate dehydrogenase (NADP+): gdhA (I8T81_13880); glutamate synthase (NADPH) large chain: gltB (I8T81_01700); glutamate synthase (NADPH) small chain: I8T81_01705.
D-Erythrose 4-phosphate + Glycerone phosphate <=> Sedoheptulose 1,7-bisphosphate. Sedoheptulose 1,7-bisphosphate <=> Glycerone phosphate + D-Erythrose 4-phosphate (R01829, EC 4.1.2.13). Catalysed by fructose-bisphosphate aldolase, class II: I8T81_10810.
5'-Methylthioadenosine <=> 5-Methylthio-D-ribose. 5'-Methylthioadenosine + H2O <=> Adenine + 5-Methylthio-D-ribose (R01401, EC 3.2.2.9). Catalysed by adenosylhomocysteine nucleosidase: I8T81_15110, I8T81_18635.
5'-Methylthioadenosine <=> S-Methyl-5-thio-D-ribose 1-phosphate. 5'-Methylthioadenosine + Orthophosphate <=> Adenine + S-Methyl-5-thio-D-ribose 1-phosphate (R01402, EC 2.4.2.28). Catalysed by purine-nucleoside/S-methyl-5'-thioadenosine phosphorylase / adenosine deaminase: pgeF.
2-Hydroxy-3-keto-5-methylthiopentenyl-1-phosphate <=> 1,2-Dihydroxy-5-(methylthio)pent-1-en-3-one. 2-Hydroxy-3-keto-5-methylthiopentenyl-1-phosphate + H2O <=> 1,2-Dihydroxy-5-(methylthio)pent-1-en-3-one + Orthophosphate (R07394, EC 3.1.3.87). Catalysed by 2-hydroxy-3-keto-5-methylthiopentenyl-1-phosphate phosphatase: I8T81_12435.
4-Methylthio-2-oxobutanoic acid <=> L-Methionine. 4-Methylthio-2-oxobutanoic acid + L-Glutamate <=> L-Methionine + 2-Oxoglutarate (R07396, EC 2.6.1.57). Catalysed by aromatic-amino-acid transaminase: I8T81_18370.
Chorismate <=> Isochorismate (R01717, EC 5.4.4.2). Catalysed by isochorismate synthase: I8T81_09855.
L-Lysine <=> D-Lysine (R00460, EC 5.1.1.10). Catalysed by amino-acid racemase: alr (I8T81_11865).
L-2-Aminoadipate <=> 2-Oxoadipate. L-2-Aminoadipate + 2-Oxoglutarate <=> 2-Oxoadipate + L-Glutamate (R01939, EC 2.6.1.39). Catalysed by 2-aminoadipate transaminase: I8T81_08555.
Hydroxypyruvate <=> D-Glycerate. D-Glycerate + NAD+ <=> Hydroxypyruvate + NADH + H+ (R01388, EC 1.1.1.81). Catalysed by glyoxylate/hydroxypyruvate/2-ketogluconate reductase: I8T81_06325.
D-Glycerate <=> 2-Phospho-D-glycerate. D-Glycerate + ATP <=> 2-Phospho-D-glycerate + ADP (R08572, EC 2.7.1.165). Catalysed by glycerate 2-kinase: I8T81_04495.
2-Phosphoglycolate <=> Glycolate. 2-Phosphoglycolate + H2O <=> Glycolate + Orthophosphate (R01334, EC 3.1.3.18). Catalysed by phosphoglycolate phosphatase: I8T81_00415, I8T81_14910, I8T81_16720, I8T81_17375.
Glyoxylate + L-Glutamate <=> 2-Oxoglutarate + Glycine. Glycine + 2-Oxoglutarate <=> Glyoxylate + L-Glutamate (R00372, EC 2.6.1.-). Catalysed by 2-aminoadipate transaminase: I8T81_08555.
Glyoxylate <=> Glycine. L-Alanine + Glyoxylate <=> Pyruvate + Glycine (R00369, EC 2.6.1.-). Catalysed by 2-aminoadipate transaminase: I8T81_08555.
Hydroxypyruvate <=> D-Glycerate. D-Glycerate + NADP+ <=> Hydroxypyruvate + NADPH + H+ (R01392, EC 1.1.1.79, 1.1.1.81). Catalysed by glyoxylate/hydroxypyruvate/2-ketogluconate reductase: I8T81_06325.
Glycine <=> Ammonia. Glycine + Tetrahydrofolate + NAD+ <=> 5,10-Methylenetetrahydrofolate + Ammonia + CO2 + NADH + H+ (R01221, EC 1.4.1.27). Catalysed by dihydrolipoyl dehydrogenase: I8T81_02800, lpdA; glycine cleavage system H protein: gcvH (I8T81_10880).
Uridine <=> alpha-D-Ribose 1-phosphate. Uridine + Orthophosphate <=> Uracil + alpha-D-Ribose 1-phosphate (R01876, EC 2.4.2.2). Catalysed by purine/pyrimidine-nucleoside phosphorylase: I8T81_12565, I8T81_17140.
D-Ribulose 1-phosphate <=> Glycerone phosphate. D-Ribulose 1-phosphate <=> Glycerone phosphate + Glycolaldehyde (R12696, EC 4.1.2.17). Catalysed by L-fuculose-phosphate aldolase: I8T81_17655.
Demethylmenaquinol <=> Menaquinol. Demethylmenaquinol + S-Adenosyl-L-methionine <=> Menaquinol + S-Adenosyl-L-homocysteine (R09736, EC 2.1.1.163). Catalysed by demethylmenaquinone methyltransferase / 2-methoxy-6-polyprenyl-1,4-benzoquinol methylase: ubiE.
UDP-glucose <=> UDP-glucuronate. UDP-glucose + H2O + 2 NAD+ <=> UDP-glucuronate + 2 NADH + 2 H+ (R00286, EC 1.1.1.22). Catalysed by UDPglucose 6-dehydrogenase: I8T81_18410.
Coproporphyrin III <=> Fe-coproporphyrin III. Fe-coproporphyrin III + 2 H+ <=> Coproporphyrin III + Fe2+ (R11329, EC 4.99.1.9). Catalysed by protoporphyrin/coproporphyrin ferrochelatase: hemH.
3-Hydroxy-L-kynurenine <=> 3-Hydroxyanthranilate. 3-Hydroxy-L-kynurenine + H2O <=> 3-Hydroxyanthranilate + L-Alanine (R02668, EC 3.7.1.3). Catalysed by kynureninase: kynU (I8T81_07935).
D-Mannose 6-phosphate <=> D-Mannose 1-phosphate (R01818, EC 5.4.2.8). Catalysed by phosphomannomutase: I8T81_18395; phosphomannomutase / phosphoglucomutase: I8T81_14600.
Oxaloacetate <=> L-Aspartate. L-Aspartate + 2-Oxoglutarate <=> Oxaloacetate + L-Glutamate (R00355, EC 2.6.1.1). Catalysed by aspartate aminotransferase: I8T81_05015, I8T81_15330.
Pyruvate <=> L-Alanine. L-Alanine + 2-Oxoglutarate <=> Pyruvate + L-Glutamate (R00258, EC 2.6.1.2). Catalysed by alanine-synthesizing transaminase: I8T81_11245.
Anthraniloyl-CoA <=> 2-Methylquinolin-4-ol. Anthraniloyl-CoA + 2 Malonyl-CoA <=> 2-Methylquinolin-4-ol + 3 CO2 + 3 CoA (R12049, EC 2.3.1.-). Catalysed by acyl carrier protein: acpP (I8T81_14925).
Indoleglycerol phosphate <=> Indole. Indoleglycerol phosphate <=> Indole + D-Glyceraldehyde 3-phosphate (R02340, EC 4.2.1.20). Catalysed by tryptophan synthase alpha chain: I8T81_03160; tryptophan synthase beta chain: trpB.
Acetate <=> Acetyl-CoA. ATP + Acetate + CoA <=> AMP + Diphosphate + Acetyl-CoA (R00235, EC 6.2.1.1). Catalysed by acetyl-CoA synthetase: acs (I8T81_00970), I8T81_07000, I8T81_18175.
5,10-Methylenetetrahydrofolate <=> 5-Methyltetrahydrofolate. 5-Methyltetrahydrofolate + NAD+ <=> 5,10-Methylenetetrahydrofolate + NADH + H+ (R07168, EC 1.5.1.54). Catalysed by methylenetetrahydrofolate reductase (NADH): metF (I8T81_05730), I8T81_09095.
L-4-Hydroxyphenylglycine + L-Arginine + L-Serine <=> Nocardicin G. 5 ATP + 3 L-4-Hydroxyphenylglycine + L-Arginine + L-Serine + H2O <=> 5 AMP + 5 Diphosphate + Nocardicin G + L-4-Hydroxyphenylglycyl-L-arginine (R10880). Catalysed by MbtH protein: I8T81_09870.
D-Glyceraldehyde 3-phosphate <=> 3-Phospho-D-glycerate. D-Glyceraldehyde 3-phosphate + NADP+ + H2O <=> 3-Phospho-D-glycerate + NADPH + H+ (R01058, EC 1.2.1.9). Catalysed by glyceraldehyde-3-phosphate dehydrogenase (NADP+): I8T81_16280.
O-Phospho-L-serine <=> N-[(2S)-2-Amino-2-carboxyethyl]-L-glutamate. O-Phospho-L-serine + L-Glutamate <=> N-[(2S)-2-Amino-2-carboxyethyl]-L-glutamate + Orthophosphate (R11705, EC 2.5.1.140). Catalysed by N-(2-amino-2-carboxyethyl)-L-glutamate synthase: sbnA (I8T81_07370).
N-[(2S)-2-Amino-2-carboxyethyl]-L-glutamate <=> L-2,3-Diaminopropanoate. N-[(2S)-2-Amino-2-carboxyethyl]-L-glutamate + NAD+ + H2O <=> 2-Oxoglutarate + L-2,3-Diaminopropanoate + NADH + H+ (R11655, EC 1.5.1.51). Catalysed by N-[(2S)-2-amino-2-carboxyethyl]-L-glutamate dehydrogenase: sbnB (I8T81_07365).
2-[(L-Alanin-3-ylcarbamoyl)methyl]-3-(2-aminoethylcarbamoyl)-2-hydroxypropanoate <=> Staphyloferrin B. ATP + 2-[(L-Alanin-3-ylcarbamoyl)methyl]-3-(2-aminoethylcarbamoyl)-2-hydroxypropanoate + 2-Oxoglutarate <=> AMP + Diphosphate + Staphyloferrin B (R12312, EC 6.3.2.56). Catalysed by staphyloferrin B/achromobactin synthase: I8T81_07360.
Thiamin monophosphate <=> Thiamine. Thiamin monophosphate + H2O <=> Thiamine + Orthophosphate (R02135, EC 3.1.3.100). Catalysed by ribosome biogenesis GTPase / thiamine phosphate phosphatase: rsgA (I8T81_16170).
3-Ureidopropionate <=> beta-Alanine. 3-Ureidopropionate + H2O <=> beta-Alanine + CO2 + Ammonia (R00905, EC 3.5.1.6). Catalysed by beta-ureidopropionase / N-carbamoyl-L-amino-acid hydrolase: I8T81_08635.
(R)-3-Ureidoisobutyrate <=> (R)-3-Amino-2-methylpropanoate. (R)-3-Ureidoisobutyrate + H2O <=> (R)-3-Amino-2-methylpropanoate + CO2 + Ammonia (R04666, EC 3.5.1.6). Catalysed by beta-ureidopropionase / N-carbamoyl-L-amino-acid hydrolase: I8T81_08635.
L-Threonine <=> 2-Oxobutanoate. L-Threonine <=> 2-Oxobutanoate + Ammonia (R00996, EC 4.3.1.19). Catalysed by threonine dehydratase: I8T81_03570, ilvA (I8T81_08165).
S-Adenosyl-L-homocysteine <=> S-Ribosyl-L-homocysteine. S-Adenosyl-L-homocysteine + H2O <=> S-Ribosyl-L-homocysteine + Adenine (R00194, EC 3.2.2.9). Catalysed by adenosylhomocysteine nucleosidase: I8T81_15110, I8T81_18635.
7,8-Dihydroneopterin 3'-triphosphate <=> 6-Pyruvoyltetrahydropterin. 7,8-Dihydroneopterin 3'-triphosphate <=> 6-Pyruvoyltetrahydropterin + Triphosphate (R04286, EC 4.2.3.12). Catalysed by 6-pyruvoyltetrahydropterin/6-carboxytetrahydropterin synthase: I8T81_10705.
Ammonia <=> L-Glutamine. ATP + L-Glutamate + Ammonia <=> ADP + Orthophosphate + L-Glutamine (R00253, EC 6.3.1.2). Catalysed by glutamine synthetase: glnA (I8T81_05650).
Very-long-chain acyl-CoA <=> Very-long-chain alpha-carboxyacyl-CoA. ATP + Very-long-chain acyl-CoA + HCO3- <=> ADP + Orthophosphate + Very-long-chain alpha-carboxyacyl-CoA (R13256, EC 6.4.1.-). Catalysed by acetyl-CoA/propionyl-CoA/long-chain acyl-CoA carboxylase, biotin carboxylase, biotin carboxyl carrier protein: I8T81_12350.
(2R)-3-Sulfolactate <=> 3-Sulfopyruvate. (2R)-3-Sulfolactate + NAD+ <=> 3-Sulfopyruvate + NADH + H+ (R07136, EC 1.1.1.37). Catalysed by malate dehydrogenase: I8T81_02540.
